Corynebacterium glutamicum ATCC 13032 (ModelSEED/ProjectNotebooks): genome-scale metabolic model of Corynebacterium glutamicum ATCC 13032
File Corynebacterium glutamicum ATCC 13032.xml in the GitHub repository ModelSEED/ProjectNotebooks.

The model has 988 reactions, 970 metabolites and 647 genes. Metabolites by compartment: cytosol 906, extracellular space 64.
The model file names no subsystems; reactions are grouped by the subsystem or pathway that their identifiers have in BiGG, VMH, KEGG or MetaCyc, so a group may be only a fragment of its pathway.

Subsystems (reactions, genes):
- Reactions with no subsystem: 317, 207
- Transport: 73, 67
- Exchange and demand reactions: 65, 0
- Purine metabolism: 52, 40
- Pyrimidine metabolism: 36, 31
- Porphyrin and chlorophyll metabolism: 28, 20
- Phenylalanine, tyrosine and tryptophan biosynthesis: 19, 21
- Glycolysis / Gluconeogenesis: 18, 18
- Arginine and proline metabolism: 18, 13
- Glycine, serine and threonine metabolism: 16, 21
- Cysteine and methionine metabolism: 16, 15
- Folate biosynthesis: 13, 10
- Terpenoid backbone biosynthesis: 13, 11
- Citrate cycle (TCA cycle): 12, 9
- Alanine, aspartate and glutamate metabolism: 12, 15
- Pentose phosphate pathway: 12, 12
- Pantothenate and CoA biosynthesis: 11, 9
- Histidine metabolism: 11, 12
- Nicotinate and nicotinamide metabolism: 11, 10
- Valine, leucine and isoleucine degradation: 11, 4
- Amino sugar and nucleotide sugar metabolism: 11, 13
- Lysine biosynthesis: 10, 10
- Ubiquinone and other terpenoid-quinone biosynthesis: 10, 9
- Fatty acid biosynthesis: 9, 7
- Valine, leucine and isoleucine biosynthesis: 9, 6
- Riboflavin metabolism: 9, 6
- Glyoxylate and dicarboxylate metabolism: 8, 8
- Benzoate degradation: 8, 12
- Thiamine metabolism: 8, 8
- Vitamin B6 metabolism: 7, 5
- One carbon pool by folate: 7, 4
- Pyruvate metabolism: 7, 7
- Streptomycin biosynthesis: 7, 9
- Pentose and glucuronate interconversions: 7, 7
- Glycerophospholipid metabolism: 6, 5
- Propanoate metabolism: 6, 10
- Inositol phosphate metabolism: 6, 5
- Starch and sucrose metabolism: 6, 5
- Peptidoglycan biosynthesis: 6, 5
- Fructose and mannose metabolism: 5, 5
- Galactose metabolism: 5, 7
- Methane metabolism: 4, 4
- Biotin metabolism: 3, 3
- beta-Alanine metabolism: 3, 4
- Carotenoid biosynthesis: 3, 2
- D-Glutamine and D-glutamate metabolism: 3, 3
- Lysine degradation: 2, 1
- catechol degradation to beta-ketoadipate: 2, 2
- Carbon fixation in photosynthetic organisms: 2, 2
- Phenylalanine metabolism: 2, 2
- Sulfur metabolism: 2, 3
- Taurine and hypotaurine metabolism: 2, 2
- Glutathione metabolism: 2, 5
- Nitrogen metabolism: 2, 1
- aerobic respiration I (cytochrome c): 2, 3
- Glycerolipid metabolism: 2, 2
- superpathway of chorismate metabolism: 2, 2
- D-Alanine metabolism: 2, 2
- long-chain fatty acid activation: 2, 4
- Butirosin and neomycin biosynthesis: 2, 1
- Lipoic acid metabolism: 1, 1
- L-lysine biosynthesis I: 1, 2
- enterobacterial common antigen biosynthesis: 1, 1
- Ascorbate and aldarate metabolism: 1, 1
- Tropane, piperidine and pyridine alkaloid biosynthesis: 1, 0
- rubber biosynthesis: 1, 2
- molybdenum cofactor biosynthesis: 1, 3
- pyruvate to cytochrome bo oxidase electron transfer: 1, 1
- poly(ribitol phosphate) wall teichoic acid biosynthesis I (B. subtilis): 1, 1
- Cyanoamino acid metabolism: 1, 1
- Aminobenzoate degradation: 1, 1
- superpathway of purine nucleotides de novo biosynthesis II: 1, 1
- TCA cycle VII (acetate-producers): 1, 1
- ophiobolin F biosynthesis: 1, 1
- superpathway of methylglyoxal degradation: 1, 1
- superpathway of histidine, purine, and pyrimidine biosynthesis: 1, 1
- pentose phosphate pathway (oxidative branch) I: 1, 1
- pyruvate fermentation to hexanol (engineered): 1, 1
- Carbon fixation pathways in prokaryotes: 1, 2
- sedoheptulose bisphosphate bypass: 1, 1
- ATP biosynthesis: 1, 9
- (aminomethyl)phosphonate degradation: 1, 1
- aminopropanol phosphate biosynthesis II: 1, 0

Biomass reaction Biomass: 1.60875e-05 Spermidine + 3.21316e-06 NADP + 6.10501e-05 K+ + 5.37461e-06 Tetrahydrofolate + 0.5 Protein + 4.2517e-05 fe3 + 1.13852e-06 glycerol teichoic acid (n=45), linked, D-ala substituted + 7.39426e-06 CMP + 2.84803e-06 Stearoyllipoteichoic acid (n=24), linked, unsubstituted + 4.2517e-05 Fe2+ + 1.38621e-06 Stearoyllipoteichoic acid (n=24), linked, N-acetyl-D-glucosamine + 6.88137e-06 AMP + 1.39031e-06 Anteisoheptadecanoyllipoteichoic acid (n=24), linked, N-acetyl-D-glucosamine + 5.20996e-06 5-Methyltetrahydrofolate + 6.66933e-06 ACP + 6.6387e-06 Peptidoglycan polymer (n subunits) + 1.70999e-05 Stearoylcardiolipin (B. subtilis) + 40 ATP + 4.329e-05 Mn2+ + 2.48016e-05 Sulfate + 3.87777e-06 Heme + 1.77809e-05 Anteisoheptadecanoylcardiolipin (B. subtilis) + 4.03551e-05 Co2+ + 3.32535e-06 Menaquinone 8 + 3.5966e-06 NAD + 5.62873e-06 TPP + 5.9673e-06 S-Adenosyl-L-methionine + 6.57722e-06 GMP + 3.04081e-06 FAD + 1.57353e-06 glycerol teichoic acid (n=45), linked, unsubstituted + 3.11643e-06 CoA + 2.08988e-06 Isoheptadecanoyllipoteichoic acid (n=24), linked, D-alanine substituted + 1.54653e-06 Stearoyllipoteichoic acid (n=24), linked, glucose substituted + 8.40653e-07 glycerol teichoic acid (n=45), linked, glucose substituted + 3.77929e-05 Cu2+ + 2.8654e-06 Anteisoheptadecanoyllipoteichoic acid (n=24), linked, unsubstituted + 9.86497e-07 tcam + 1.55164e-06 Anteisoheptadecanoyllipoteichoic acid (n=24), linked, glucose substituted + 5.39898e-06 GDP + 5.93754e-06 CDP + 40 H2O + 3.663e-05 Zn2+ + 6.33232e-06 Riboflavin + 5.0551e-06 10-Formyltetrahydrofolate + 1.55164e-06 Isoheptadecanoyllipoteichoic acid (n=24), linked, glucose substituted + 4.96032e-06 CTP + 0.05 mRNA + 1.42401e-05 Bactoprenyl diphosphate + 2.08063e-06 Stearoyllipoteichoic acid (n=24), linked, D-alanine substituted + 0.025 DNA + 5.95238e-05 Ca2+ + 2.8654e-06 Isoheptadecanoyllipoteichoic acid (n=24), linked, unsubstituted + 6.80272e-05 Cl- + 1.77809e-05 Isoheptadecanoylcardiolipin (B. subtilis) + 4.57875e-06 GTP + 1.50789e-06 Calomide + 9.92063e-05 Mg + 1.35281e-05 PPi + 2.08988e-06 Anteisoheptadecanoyllipoteichoic acid (n=24), linked, D-alanine substituted + 9.67867e-06 Pyridoxal phosphate + 1.39031e-06 Isoheptadecanoyllipoteichoic acid (n=24), linked, N-acetyl-D-glucosamine + 3.39167e-06 2-Demethylmenaquinone 8 => 1.50789e-06 Cobinamide + Biomass + 1.50789e-06 Dimethylbenzimidazole + 6.66933e-06 apo-ACP + 40 Phosphate + 40 H+ + 1.01914e-05 Peptidoglycan polymer (n-1 subunits) + 40 ADP